Methionine and cysteine metabolism in Staphylococcus aureus subsp aureus IS 99
Subsystem of AGORA2 Staphylococcus aureus subsp aureus IS 99, a genome-scale metabolic model of Staphylococcus aureus subsp aureus IS 99, version 2.01. It holds 17 reactions and 20 genes.

1. Methyltransferase, EC 2.1.1.-
   5 Methyltetrahydropteroyltri L glutamate + S-Adenosyl-L-homocysteine + H+ ⇌ S-Adenosyl-L-methionine + Tetrahydropteroyltri L glutamate  (cytosol)
   Genes: IS99_RS06380
   MetaNetX MNXR29256

2. S-adenosylhomocysteine nucleosidase reversible, EC 3.2.2.9
   S-Adenosyl-L-homocysteine + H2O ⇌ Adenine + S-Ribosyl-L-homocysteine  (cytosol)
   Genes: IS99_RS08780 and IS99_RS08780
   MetaNetX MNXR579

3. S-ribosylhomocysteine cleavage enzyme, EC 4.4.1.21
   S-Ribosyl-L-homocysteine → 4,5-dihydroxy-2,3-pentanedione + L-homocysteine  (cytosol)
   Genes: IS99_RS04215
   MetaNetX MNXR4623

4. Cystathionine Beta-Synthase, EC 4.2.1.22
   L-homocysteine + L-serine → L-cystathionine + H2O  (cytosol)
   Genes: 904780.3.1602_5.peg or 904780.3.348_8.peg
   Rhea 10115; KEGG R01290; MetaNetX MNXR97019

5. Cystathionine G-Lyase, EC 4.4.1.1
   L-cystathionine + H2O → 2-Oxobutanoate + L-cysteine + Ammonium  (cytosol)
   Genes: IS99_RS05975
   Rhea 14008; KEGG R01001; MetaNetX MNXR97012

6. Cysteine Desulfhydrase, EC 4.4.1.1
   L-cysteine + H2O → Hydrogen sulfide + Ammonium + Pyruvate  (cytosol)
   Genes: IS99_RS05975 or IS99_RS06370
   MetaNetX MNXR82085

7. cysteine synthase, EC 2.5.1.47
   O-Acetyl-L-serine + Hydrogen sulfide → Acetate + L-cysteine + H+  (cytosol)
   Genes: 904780.3.1602_5.peg or 904780.3.348_8.peg
   MetaNetX MNXR30965

8. cysteine synthase (Thiosulfate), EC 2.5.1.47
   O-Acetyl-L-serine + Reduced thioredoxin + thiosulfate(2-) ⇌ Acetate + L-cysteine + H+ + Sulfite + Oxidized thioredoxin  (cytosol)
   Genes: IS99_RS12570 or IS99_RS07610
   MetaNetX MNXR82091

9. O-Acetyl-L-homoserine succinate-lyase (adding cysteine), EC 2.5.1.48
   O-Acetyl-L-homoserine + L-cysteine → Acetate + L-cystathionine + H+  (cytosol)
   Genes: 904780.3.422.peg or 904780.3.423.peg
   MetaNetX MNXR79604

10. cystathionine b-lyase, EC 4.4.1.8
   L-cystathionine + H2O → L-homocysteine + Ammonium + Pyruvate  (cytosol)
   Genes: IS99_RS06370
   MetaNetX MNXR93712

11. Methionine Synthase, EC 2.1.1.13
   5-Methyltetrahydrofolate + L-homocysteine → H+ + L-methionine + 5,6,7,8-Tetrahydrofolate  (cytosol)
   Rhea 11175; KEGG R00946; MetaNetX MNXR101481

12. Methionine Adenosyltransferase, EC 2.5.1.6
   ATP + H2O + L-methionine → S-Adenosyl-L-methionine + phosphate + Diphosphate  (cytosol)
   Genes: IS99_RS07960
   Rhea 21083; KEGG R00177; MetaNetX MNXR101407

13. L-methionine-S-oxide reductase, reversible, EC 1.8.4.13, 1.8.4.14
   L-Methionine Sulfoxide + Reduced thioredoxin ⇌ H2O + L-methionine + Oxidized thioredoxin  (cytosol)
   Genes: IS99_RS10285 or IS99_RS14950
   MetaNetX MNXR83306

14. 5 methyltetrahydropteroyltriglutamate homocysteine S methyltransferase, EC 2.1.1.14
   5 Methyltetrahydropteroyltri L glutamate + L-homocysteine → L-methionine + Tetrahydropteroyltri L glutamate  (cytosol)
   Genes: 904780.3.426_18.peg
   MetaNetX MNXR7613

15. homoserine O-trans-acetylase, EC 2.3.1.31
   Acetyl-CoA + L-homoserine ⇌ O-Acetyl-L-homoserine + CoA  (cytosol)
   Genes: 904780.3.1228.peg
   MetaNetX MNXR3046

16. Serine acetyltransferase (EC 2.3.1.30)
   Acetyl-CoA + L-serine → O-Acetyl-L-serine + CoA  (cytosol)
   Genes: 904780.3.2022_3.peg or 904780.3.2784_1.peg
   MetaNetX MNXR4808

17. L-Serine Ammonia-Lyase Ec:4.3.1.17
   L-serine → Ammonium + Pyruvate  (cytosol)
   Genes: IS99_RS13755 and IS99_RS13760
   MetaNetX MNXR84190